N-glycan metabolism in Homo sapiens (part 1 of 2)
Subsystem of ecModel_batch (SysBioChalmers/EnzymeConstrained_humanModels), a genome-scale metabolic model of Homo sapiens. It holds 192 reactions and 62 genes.

- 0.1 dolichyl-phosphate-D-mannose + 0.1 G00006 -> 0.1 dolichyl-phosphate + H+ + 0.1 (Alpha-D-Mannosyl)5-Beta-D-Mannosyl-Diacetylchitobiosyldiphosphodolichol, Human Liver Homolog in the endoplasmic reticulum. Dolichol-Phosphate Phosphohydrolase, Human (Liver) (EC 3.1.3.51), no gene assigned.
- dolichyl-phosphate [endoplasmic reticulum] + H2O [endoplasmic reticulum] + 5.0875e-08 prot_Q5BKT4 [extracellular] -> dolichol [endoplasmic reticulum] + Pi [endoplasmic reticulum]. (No1), encoded by ALG10.
- dolichyl-phosphate [endoplasmic reticulum] + UDP-glucose [endoplasmic reticulum] + 3.858e-06 prot_Q9Y673 [extracellular] -> dolichyl-D-glucosyl-phosphate [endoplasmic reticulum] + UDP [endoplasmic reticulum]. (No1), encoded by ALG5.
- dolichyl-D-glucosyl-phosphate [endoplasmic reticulum] + G00007 [endoplasmic reticulum] + 5.0875e-08 prot_Q9Y672 [extracellular] -> dolichyl-phosphate [endoplasmic reticulum] + G10598 [endoplasmic reticulum]. (No1), encoded by ALG6.
- dolichyl-D-glucosyl-phosphate [endoplasmic reticulum] + G10598 [endoplasmic reticulum] + 5.0875e-08 prot_Q9BVK2 [extracellular] -> dolichyl-phosphate [endoplasmic reticulum] + G10599 [endoplasmic reticulum] + 10 H+ [endoplasmic reticulum]. (No1), encoded by ALG8.
- dolichyl-D-glucosyl-phosphate + G10599 -> pmet_HMR_7281 in the endoplasmic reticulum. (arm), encoded by ALG10 or ALG10B.
- 5.0875e-08 prot_Q5BKT4 [extracellular] + pmet_HMR_7281 [endoplasmic reticulum] -> (Glc)3 (GlcNAc)2 (Man)9 (PP-Dol)1 [endoplasmic reticulum] + dolichyl-phosphate [endoplasmic reticulum] + 10 H+ [endoplasmic reticulum]. (No1), encoded by ALG10.
- (Glc)3 (GlcNAc)2 (Man)9 (PP-Dol)1 + L-asparagine -> pmet_HMR_7285 in the endoplasmic reticulum. (arm), encoded by (RPN2 and DAD1 and STT3A and RPN1 and DDOST) or (TUSC3 and RPN2 and DAD1 and STT3B and RPN1 and DDOST).
- pmet_HMR_7285 [endoplasmic reticulum] + 0.024172 prot_P04843 [extracellular] + 0.024172 prot_P04844 [extracellular] + 0.024172 prot_P39656 [extracellular] + 0.024172 prot_P46977 [extracellular] + 0.024172 prot_P61803 [extracellular] -> (alpha-D-Glucosyl)3-(alpha-D-mannosyl)8-beta-D-mannosyl-diacetylchitobiosyl-L-asparagine (protein) [endoplasmic reticulum] + dolichyl-diphosphate [endoplasmic reticulum]. (No1), encoded by RPN2 and DAD1 and STT3A and RPN1 and DDOST.
- (alpha-D-Glucosyl)3-(alpha-D-mannosyl)8-beta-D-mannosyl-diacetylchitobiosyl-L-asparagine (protein) [endoplasmic reticulum] + H2O [endoplasmic reticulum] + 1.9157e-07 prot_Q13724 [extracellular] -> (alpha-D-Glucosyl)2-(alpha-D-mannosyl)8-beta-D-mannosyl-diacetylchitobiosyl-L-asparagine (protein) [endoplasmic reticulum] + glucose [endoplasmic reticulum]. (No1), encoded by MOGS.
- (alpha-D-Glucosyl)2-(alpha-D-mannosyl)8-beta-D-mannosyl-diacetylchitobiosyl-L-asparagine (protein) [endoplasmic reticulum] + H2O [endoplasmic reticulum] + 5.0148e-05 prot_Q14697 [extracellular] -> (alpha-D-Glucosyl)-(alpha-D-mannosyl)8-beta-D-mannosyl-diacetylchitobiosyl-L-asparagine (protein) [endoplasmic reticulum] + glucose [endoplasmic reticulum]. (No1), encoded by GANAB.
- (alpha-D-Glucosyl)-(alpha-D-mannosyl)8-beta-D-mannosyl-diacetylchitobiosyl-L-asparagine (protein) + H2O -> glucosyl-(alpha-D-mannosyl)7-beta-D-mannosyl-diacetylchitobiosyl-L-asparagine, isoform C (protein) + mannose in the endoplasmic reticulum. HMR_7288, no gene assigned.
- glucosyl-(alpha-D-mannosyl)7-beta-D-mannosyl-diacetylchitobiosyl-L-asparagine, isoform C (protein) + H2O -> pmet_HMR_7291 in the endoplasmic reticulum. (arm), encoded by MAN1A1 or MAN1B1 or MAN1A2.
- 7.5075e-05 prot_P33908 [extracellular] + pmet_HMR_7291 [endoplasmic reticulum] -> glucosyl-(alpha-D-mannosyl)6-beta-D-mannosyl-diacetylchitobiosyl-L-asparagine (protein) [endoplasmic reticulum] + mannose [endoplasmic reticulum]. (No1), encoded by MAN1A1.
- 7.5075e-05 prot_Q9UKM7 [extracellular] + pmet_HMR_7291 [endoplasmic reticulum] -> glucosyl-(alpha-D-mannosyl)6-beta-D-mannosyl-diacetylchitobiosyl-L-asparagine (protein) [endoplasmic reticulum] + mannose [endoplasmic reticulum]. (No2), encoded by MAN1B1.
- 7.5075e-05 prot_O60476 [extracellular] + pmet_HMR_7291 [endoplasmic reticulum] -> glucosyl-(alpha-D-mannosyl)6-beta-D-mannosyl-diacetylchitobiosyl-L-asparagine (protein) [endoplasmic reticulum] + mannose [endoplasmic reticulum]. (No3), encoded by MAN1A2.
- (alpha-D-Glucosyl)-(alpha-D-mannosyl)8-beta-D-mannosyl-diacetylchitobiosyl-L-asparagine (protein) + H2O -> (alpha-D-mannosyl)8-beta-D-mannosyl-diacetylchitobiosyl-L-asparagine (protein) + glucose in the endoplasmic reticulum. HMR_7290, no gene assigned.
- (alpha-D-mannosyl)8-beta-D-mannosyl-diacetylchitobiosyl-L-asparagine (protein) + H2O -> pmet_HMR_7293 in the endoplasmic reticulum. (arm), encoded by MAN1A1 or MAN1B1 or MAN1A2.
- 7.5075e-05 prot_P33908 [extracellular] + pmet_HMR_7293 [endoplasmic reticulum] -> (alpha-D-mannosyl)7-beta-D-mannosyl-diacetylchitobiosyl-L-asparagine, isoform B (protein) [endoplasmic reticulum] + mannose [endoplasmic reticulum]. (No1), encoded by MAN1A1.
- 7.5075e-05 prot_Q9UKM7 [extracellular] + pmet_HMR_7293 [endoplasmic reticulum] -> (alpha-D-mannosyl)7-beta-D-mannosyl-diacetylchitobiosyl-L-asparagine, isoform B (protein) [endoplasmic reticulum] + mannose [endoplasmic reticulum]. (No2), encoded by MAN1B1.
- 7.5075e-05 prot_O60476 [extracellular] + pmet_HMR_7293 [endoplasmic reticulum] -> (alpha-D-mannosyl)7-beta-D-mannosyl-diacetylchitobiosyl-L-asparagine, isoform B (protein) [endoplasmic reticulum] + mannose [endoplasmic reticulum]. (No3), encoded by MAN1A2.
- (alpha-D-Glucosyl)-(alpha-D-mannosyl)8-beta-D-mannosyl-diacetylchitobiosyl-L-asparagine (protein) + H2O -> pmet_HMR_7289 in the endoplasmic reticulum. (arm), encoded by MAN1A1 or MAN1B1 or MAN1A2.
- pmet_HMR_7289 [endoplasmic reticulum] + 7.5075e-05 prot_P33908 [extracellular] -> glucosyl-(alpha-D-mannosyl)7-beta-D-mannosyl-diacetylchitobiosyl-L-asparagine, isoform B (protein) [endoplasmic reticulum] + mannose [endoplasmic reticulum]. (No1), encoded by MAN1A1.
- pmet_HMR_7289 [endoplasmic reticulum] + 7.5075e-05 prot_Q9UKM7 [extracellular] -> glucosyl-(alpha-D-mannosyl)7-beta-D-mannosyl-diacetylchitobiosyl-L-asparagine, isoform B (protein) [endoplasmic reticulum] + mannose [endoplasmic reticulum]. (No2), encoded by MAN1B1.
- pmet_HMR_7289 [endoplasmic reticulum] + 7.5075e-05 prot_O60476 [extracellular] -> glucosyl-(alpha-D-mannosyl)7-beta-D-mannosyl-diacetylchitobiosyl-L-asparagine, isoform B (protein) [endoplasmic reticulum] + mannose [endoplasmic reticulum]. (No3), encoded by MAN1A2.
- dolichyl-diphosphate [endoplasmic reticulum] + H2O [endoplasmic reticulum] + 1.1574e-06 prot_Q86YN1 [extracellular] -> dolichyl-phosphate [endoplasmic reticulum] + Pi [endoplasmic reticulum]. (No1), encoded by DOLPP1.
- pmet_HMR_7285 [endoplasmic reticulum] + 0.024172 prot_P04843 [extracellular] + 0.024172 prot_P04844 [extracellular] + 0.024172 prot_P39656 [extracellular] + 0.024172 prot_P61803 [extracellular] + 0.024172 prot_Q13454 [extracellular] + 0.024172 prot_Q8TCJ2 [extracellular] -> (alpha-D-Glucosyl)3-(alpha-D-mannosyl)8-beta-D-mannosyl-diacetylchitobiosyl-L-asparagine (protein) [endoplasmic reticulum] + dolichyl-diphosphate [endoplasmic reticulum]. (No2), encoded by TUSC3 and RPN2 and DAD1 and STT3B and RPN1 and DDOST.
- pmet_HMR_7281 [endoplasmic reticulum] + 5.0875e-08 prot_Q5I7T1 [extracellular] -> (Glc)3 (GlcNAc)2 (Man)9 (PP-Dol)1 [endoplasmic reticulum] + dolichyl-phosphate [endoplasmic reticulum] + 10 H+ [endoplasmic reticulum]. (No2), encoded by ALG10B.
- 0.1 dolichyl-D-glucosyl-phosphate [endoplasmic reticulum] + 0.1 G10599 [endoplasmic reticulum] + 5.0875e-08 prot_Q9BVK2 [extracellular] -> 0.1 (Glc)3 (GlcNAc)2 (Man)9 (PP-Dol)1 [endoplasmic reticulum] + 0.1 dolichyl-phosphate [endoplasmic reticulum] + H+ [endoplasmic reticulum]. Dolichyl-Phosphate-Glucose-Glycolipid Alpha-Glucosyltransferase (Liver) (No1), encoded by ALG8.
- 0.1 dolichyl-D-glucosyl-phosphate [endoplasmic reticulum] + 0.1 G10598 [endoplasmic reticulum] + 5.0875e-08 prot_Q9Y672 [extracellular] -> 0.1 dolichyl-phosphate [endoplasmic reticulum] + 0.1 G10599 [endoplasmic reticulum] + H+ [endoplasmic reticulum]. Dolichyl-Phosphate-Glucose-Glycolipid Alpha-Glucosyltransferase (Liver) (No1), encoded by ALG6.
- 0.1 dolichyl-phosphate-D-mannose [endoplasmic reticulum] + 0.1 (Alpha-D-Mannosyl)5-Beta-D-Mannosyl-Diacetylchitobiosyldiphosphodolichol, Human Liver Homolog [endoplasmic reticulum] + 95.7854 prot_O60762 [extracellular] + 95.7854 prot_O94777 [extracellular] + 95.7854 prot_Q9P2X0 [extracellular] -> 0.1 dolichyl-phosphate [endoplasmic reticulum] + H+ [endoplasmic reticulum] + 0.1 (Alpha-D-Mannosyl)6-Beta-D-Mannosyl-Diacetylchitobiosyldiphosphodolichol, Human Liver Homolog [endoplasmic reticulum]. Dolichyl-Phosphate D-Mannosyltransferase (Liver) (No1), encoded by DPM1 and DPM2 and DPM3.
- 0.1 dolichyl-phosphate-D-mannose [endoplasmic reticulum] + 0.1 (Alpha-D-Mannosyl)6-Beta-D-Mannosyl-Diacetylchitobiosyldiphosphodolichol, Human Liver Homolog [endoplasmic reticulum] + 5.0875e-08 prot_Q92685 [extracellular] -> 0.1 dolichyl-phosphate [endoplasmic reticulum] + H+ [endoplasmic reticulum] + 0.1 (Alpha-D-Mannosyl)7-Beta-D-Mannosyl-Diacetylchitobiosyldiphosphodolichol, Human Liver Homolog [endoplasmic reticulum]. Dolichyl-Phosphate-Mannose-Glycolipid Alpha-Mannosyltransferase (Liver) (No1), encoded by ALG3.
- CTP [cytosol] + dolichol [cytosol] + 0.0044803 prot_Q9UPQ8 [extracellular] -> CDP [cytosol] + dolichyl-phosphate [cytosol]. (No1), encoded by DOLK.
- dolichyl-phosphate [cytosol] + UDP-N-acetylglucosamine [cytosol] + 0.00017921 prot_Q9H3H5 [extracellular] -> N-acetyl-D-glucosaminyldiphosphodolichol [cytosol] + UMP [cytosol]. (No1), encoded by DPAGT1.
- N-acetyl-D-glucosaminyldiphosphodolichol + UDP-N-acetylglucosamine -> pmet_HMR_7265 in the cytosol. (arm), encoded by ALG13 or ALG14.
- pmet_HMR_7265 [cytosol] + 8.25e-06 prot_Q9NP73 [extracellular] -> N,N-chitobiosyldiphosphodolichol [cytosol] + UDP [cytosol]. (No1), encoded by ALG13.
- GDP-mannose [cytosol] + N,N-chitobiosyldiphosphodolichol [cytosol] + 95.7854 prot_Q9BT22 [extracellular] -> beta-D-mannosyldiacetylchitobiosyldiphosphodolichol [cytosol] + GDP [cytosol]. (No1), encoded by ALG1.
- beta-D-mannosyldiacetylchitobiosyldiphosphodolichol [cytosol] + GDP-mannose [cytosol] + 95.7854 prot_Q9H553 [extracellular] -> alpha-D-mannosyl-beta-D-mannosyl-diacetylchitobiosyldiphosphodolichol [cytosol] + GDP [cytosol]. (No1), encoded by ALG2.
- alpha-D-mannosyl-beta-D-mannosyl-diacetylchitobiosyldiphosphodolichol [cytosol] + GDP-mannose [cytosol] + 95.7854 prot_Q9H553 [extracellular] -> G00005 [cytosol] + GDP [cytosol]. (No1), encoded by ALG2.
- G00005 [cytosol] + GDP-mannose [cytosol] + 95.7854 prot_Q2TAA5 [extracellular] -> G10526 [cytosol] + GDP [cytosol]. (No1), encoded by ALG11.
- G10526 [cytosol] + GDP-mannose [cytosol] + 95.7854 prot_Q2TAA5 [extracellular] -> G00006 [cytosol] + GDP [cytosol]. (No1), encoded by ALG11.
- 0.1 beta-D-mannosyldiacetylchitobiosyldiphosphodolichol [cytosol] + GDP-mannose [cytosol] + 95.7854 prot_Q9H553 [extracellular] -> 0.1 alpha-D-mannosyl-beta-D-mannosyl-diacetylchitobiosyldiphosphodolichol [cytosol] + GDP [cytosol] + H+ [cytosol]. Glycolipid 1, 3-Alpha-D-Mannosyltransferase (Liver) (No1), encoded by ALG2.
- GDP-mannose [cytosol] + 0.1 N,N-chitobiosyldiphosphodolichol [cytosol] + 95.7854 prot_Q9BT22 [extracellular] -> 0.1 beta-D-mannosyldiacetylchitobiosyldiphosphodolichol [cytosol] + GDP [cytosol] + H+ [cytosol]. GDPmannose:Chitobiosyldiphosphodolichol Beta-D-Mannosyltransferase (Liver) (No1), encoded by ALG1.
- pmet_HMR_7265 [cytosol] + 8.25e-06 prot_Q96F25 [extracellular] -> N,N-chitobiosyldiphosphodolichol [cytosol] + UDP [cytosol]. (No2), encoded by ALG14.
- dolichyl-phosphate [cytosol] + GDP-mannose [cytosol] + 95.7854 prot_O60762 [extracellular] + 95.7854 prot_O94777 [extracellular] + 95.7854 prot_Q9P2X0 [extracellular] -> dolichyl-phosphate-D-mannose [cytosol] + GDP [cytosol]. (No1), encoded by DPM1 and DPM2 and DPM3.
- dolichyl-phosphate [cytosol] + UDP-glucose [cytosol] + 3.858e-06 prot_Q9Y673 [extracellular] -> UDP [cytosol] + dolichyl-D-glucosyl-phosphate [cytosol]. UDPglucose:Dolichyl-Phosphate Beta-D-Glucosyltransferase (Liver) (No1), encoded by ALG5.
- dolichyl-phosphate-D-mannose [endoplasmic reticulum] + G00006 [endoplasmic reticulum] + 5.0875e-08 prot_Q92685 [extracellular] -> dolichyl-phosphate [endoplasmic reticulum] + G10595 [endoplasmic reticulum]. (No1), encoded by ALG3.
- dolichyl-phosphate-D-mannose [endoplasmic reticulum] + G10595 [endoplasmic reticulum] + 5.0875e-08 prot_Q9H6U8 [extracellular] -> dolichyl-phosphate [endoplasmic reticulum] + G10596 [endoplasmic reticulum]. (No1), encoded by ALG9.
- dolichyl-phosphate-D-mannose [endoplasmic reticulum] + G10596 [endoplasmic reticulum] + 5.0875e-08 prot_Q9BV10 [extracellular] -> dolichyl-phosphate [endoplasmic reticulum] + G10597 [endoplasmic reticulum]. (No1), encoded by ALG12.
- dolichyl-phosphate-D-mannose [endoplasmic reticulum] + G10597 [endoplasmic reticulum] + 5.0875e-08 prot_Q9H6U8 [extracellular] -> dolichyl-phosphate [endoplasmic reticulum] + G00007 [endoplasmic reticulum]. (No1), encoded by ALG9.
- (alpha-D-mannosyl)8-beta-D-mannosyl-diacetylchitobiosyl-L-asparagine (protein) + H2O -> pmet_HMR_7308 in the Golgi apparatus. (arm), encoded by MAN1A1 or MAN1B1 or MAN1A2.
- 7.5075e-05 prot_P33908 [extracellular] + pmet_HMR_7308 [Golgi apparatus] -> (alpha-D-mannosyl)7-beta-D-mannosyl-diacetylchitobiosyl-L-asparagine, isoform A (protein) [Golgi apparatus] + mannose [Golgi apparatus]. (No1), encoded by MAN1A1.
- (alpha-D-mannosyl)7-beta-D-mannosyl-diacetylchitobiosyl-L-asparagine, isoform A (protein) + H2O -> pmet_HMR_7310 in the Golgi apparatus. (arm), encoded by MAN1A1 or MAN1B1 or MAN1A2.
- 7.5075e-05 prot_P33908 [extracellular] + pmet_HMR_7310 [Golgi apparatus] -> (alpha-D-mannosyl)6-beta-D-mannosyl-diacetylchitobiosyl-L-asparagine (protein) (A) [Golgi apparatus] + mannose [Golgi apparatus]. (No1), encoded by MAN1A1.
- (alpha-D-mannosyl)6-beta-D-mannosyl-diacetylchitobiosyl-L-asparagine (protein) (A) + H2O -> pmet_HMR_7315 in the Golgi apparatus. (arm), encoded by MAN1A1 or MAN1B1 or MAN1A2.
- 7.5075e-05 prot_P33908 [extracellular] + pmet_HMR_7315 [Golgi apparatus] -> (alpha-D-mannosyl)5-beta-D-mannosyl-diacetylchitobiosyl-L-asparagine (protein) (C) [Golgi apparatus] + mannose [Golgi apparatus]. (No1), encoded by MAN1A1.
- (alpha-D-mannosyl)5-beta-D-mannosyl-diacetylchitobiosyl-L-asparagine (protein) (C) + H2O -> pmet_HMR_7320 in the Golgi apparatus. (arm), encoded by MAN1A1 or MAN1B1 or MAN1A2.
- 7.5075e-05 prot_P33908 [extracellular] + pmet_HMR_7320 [Golgi apparatus] -> (alpha-D-mannosyl)4-beta-D-mannosyl-diacetylchitobiosyl-L-asparagine (protein) [Golgi apparatus] + mannose [Golgi apparatus]. (No1), encoded by MAN1A1.
- (alpha-D-mannosyl)4-beta-D-mannosyl-diacetylchitobiosyl-L-asparagine (protein) [Golgi apparatus] + UDP-N-acetylglucosamine [Golgi apparatus] + 0.00044516 prot_P26572 [extracellular] -> H+ [Golgi apparatus] + nm4masn [Golgi apparatus] + UDP [Golgi apparatus]. (No1), encoded by MGAT1.
- 2 H2O + nm4masn -> pmet_HMR_7324 in the Golgi apparatus. (arm), encoded by MAN2A1 or MAN2A2.
- pmet_HMR_7324 [Golgi apparatus] + 5.9481e-05 prot_Q16706 [extracellular] -> 2 mannose [Golgi apparatus] + nm2masn [Golgi apparatus]. (No1), encoded by MAN2A1.
- nm2masn [Golgi apparatus] + UDP-N-acetylglucosamine [Golgi apparatus] + 1.4881e-05 prot_Q10469 [extracellular] -> H+ [Golgi apparatus] + n2m2masn [Golgi apparatus] + UDP [Golgi apparatus]. (No1), encoded by MGAT2.
- n2m2masn + UDP-N-acetylglucosamine -> pmet_HMR_7327 in the Golgi apparatus. (arm), encoded by MGAT4A or MGAT4B.
- pmet_HMR_7327 [Golgi apparatus] + 0.00016395 prot_Q9UM21 [extracellular] -> G00020 [Golgi apparatus] + UDP [Golgi apparatus]. (No1), encoded by MGAT4A.
- G00020 [Golgi apparatus] + UDP-N-acetylglucosamine [Golgi apparatus] + 1.3774e-06 prot_Q09328 [extracellular] -> G00021 [Golgi apparatus] + UDP [Golgi apparatus]. (No1), encoded by MGAT5.
- pmet_HMR_7327 [Golgi apparatus] + 0.00016395 prot_Q9UQ53 [extracellular] -> G00020 [Golgi apparatus] + UDP [Golgi apparatus]. (No2), encoded by MGAT4B.
- GDP-L-fucose [Golgi apparatus] + n2m2masn [Golgi apparatus] + 0.00061728 prot_Q9BYC5 [extracellular] -> fn2m2masn [Golgi apparatus] + GDP [Golgi apparatus] + H+ [Golgi apparatus]. (No1), encoded by FUT8.
- fn2m2masn + 2 UDP-galactose -> pmet_HMR_7333 in the Golgi apparatus. (arm), encoded by B4GALT1 or B4GALT2 or B4GALT5 or B4GALT3.
- 1.0923e-07 prot_P15291 [extracellular] + pmet_HMR_7333 [Golgi apparatus] -> 2 H+ [Golgi apparatus] + l2fn2m2masn [Golgi apparatus] + 2 UDP [Golgi apparatus]. (No1), encoded by B4GALT1.
- 1.0923e-07 prot_O60909 [extracellular] + pmet_HMR_7333 [Golgi apparatus] -> 2 H+ [Golgi apparatus] + l2fn2m2masn [Golgi apparatus] + 2 UDP [Golgi apparatus]. (No2), encoded by B4GALT2.
- 1.0923e-07 prot_O43286 [extracellular] + pmet_HMR_7333 [Golgi apparatus] -> 2 H+ [Golgi apparatus] + l2fn2m2masn [Golgi apparatus] + 2 UDP [Golgi apparatus]. (No3), encoded by B4GALT5.
- pmet_HMR_7333 [Golgi apparatus] + 1.0923e-07 prot_O60512 [extracellular] -> 2 H+ [Golgi apparatus] + l2fn2m2masn [Golgi apparatus] + 2 UDP [Golgi apparatus]. (No4), encoded by B4GALT3.
- n2m2masn + UDP-N-acetylglucosamine -> pmet_HMR_8693 in the Golgi apparatus. (arm), encoded by MGAT4A or MGAT4B.
- 0.00016395 prot_Q9UM21 [extracellular] + pmet_HMR_8693 [Golgi apparatus] -> H+ [Golgi apparatus] + n3m2masn [Golgi apparatus] + UDP [Golgi apparatus]. (No1), encoded by MGAT4A.
- n3m2masn [Golgi apparatus] + UDP-N-acetylglucosamine [Golgi apparatus] + 1.3774e-06 prot_Q09328 [extracellular] -> H+ [Golgi apparatus] + n4m2masn [Golgi apparatus] + UDP [Golgi apparatus]. (No1), encoded by MGAT5.
- 0.00016395 prot_Q9UQ53 [extracellular] + pmet_HMR_8693 [Golgi apparatus] -> H+ [Golgi apparatus] + n3m2masn [Golgi apparatus] + UDP [Golgi apparatus]. (No2), encoded by MGAT4B.
- pmet_HMR_7324 [Golgi apparatus] + 5.9481e-05 prot_P49641 [extracellular] -> 2 mannose [Golgi apparatus] + nm2masn [Golgi apparatus]. (No2), encoded by MAN2A2.
- 7.5075e-05 prot_Q9UKM7 [extracellular] + pmet_HMR_7320 [Golgi apparatus] -> (alpha-D-mannosyl)4-beta-D-mannosyl-diacetylchitobiosyl-L-asparagine (protein) [Golgi apparatus] + mannose [Golgi apparatus]. (No2), encoded by MAN1B1.
- 7.5075e-05 prot_O60476 [extracellular] + pmet_HMR_7320 [Golgi apparatus] -> (alpha-D-mannosyl)4-beta-D-mannosyl-diacetylchitobiosyl-L-asparagine (protein) [Golgi apparatus] + mannose [Golgi apparatus]. (No3), encoded by MAN1A2.
- 7.5075e-05 prot_Q9UKM7 [extracellular] + pmet_HMR_7315 [Golgi apparatus] -> (alpha-D-mannosyl)5-beta-D-mannosyl-diacetylchitobiosyl-L-asparagine (protein) (C) [Golgi apparatus] + mannose [Golgi apparatus]. (No2), encoded by MAN1B1.
- 7.5075e-05 prot_O60476 [extracellular] + pmet_HMR_7315 [Golgi apparatus] -> (alpha-D-mannosyl)5-beta-D-mannosyl-diacetylchitobiosyl-L-asparagine (protein) (C) [Golgi apparatus] + mannose [Golgi apparatus]. (No3), encoded by MAN1A2.
- 7.5075e-05 prot_Q9UKM7 [extracellular] + pmet_HMR_7310 [Golgi apparatus] -> (alpha-D-mannosyl)6-beta-D-mannosyl-diacetylchitobiosyl-L-asparagine (protein) (A) [Golgi apparatus] + mannose [Golgi apparatus]. (No2), encoded by MAN1B1.
- 7.5075e-05 prot_O60476 [extracellular] + pmet_HMR_7310 [Golgi apparatus] -> (alpha-D-mannosyl)6-beta-D-mannosyl-diacetylchitobiosyl-L-asparagine (protein) (A) [Golgi apparatus] + mannose [Golgi apparatus]. (No3), encoded by MAN1A2.
- (alpha-D-mannosyl)7-beta-D-mannosyl-diacetylchitobiosyl-L-asparagine, isoform A (protein) + H2O -> pmet_HMR_7313 in the Golgi apparatus. (arm), encoded by MAN1A1 or MAN1B1 or MAN1A2.
- 7.5075e-05 prot_P33908 [extracellular] + pmet_HMR_7313 [Golgi apparatus] -> (alpha-D-mannosyl)6-beta-D-mannosyl-diacetylchitobiosyl-L-asparagine (protein) (C) [Golgi apparatus] + mannose [Golgi apparatus]. (No1), encoded by MAN1A1.
- (alpha-D-mannosyl)6-beta-D-mannosyl-diacetylchitobiosyl-L-asparagine (protein) (C) + H2O -> pmet_HMR_7319 in the Golgi apparatus. (arm), encoded by MAN1A1 or MAN1B1 or MAN1A2.
- 7.5075e-05 prot_P33908 [extracellular] + pmet_HMR_7319 [Golgi apparatus] -> (alpha-D-mannosyl)5-beta-D-mannosyl-diacetylchitobiosyl-L-asparagine (protein) (C) [Golgi apparatus] + mannose [Golgi apparatus]. (No1), encoded by MAN1A1.
- 7.5075e-05 prot_Q9UKM7 [extracellular] + pmet_HMR_7319 [Golgi apparatus] -> (alpha-D-mannosyl)5-beta-D-mannosyl-diacetylchitobiosyl-L-asparagine (protein) (C) [Golgi apparatus] + mannose [Golgi apparatus]. (No2), encoded by MAN1B1.
- 7.5075e-05 prot_O60476 [extracellular] + pmet_HMR_7319 [Golgi apparatus] -> (alpha-D-mannosyl)5-beta-D-mannosyl-diacetylchitobiosyl-L-asparagine (protein) (C) [Golgi apparatus] + mannose [Golgi apparatus]. (No3), encoded by MAN1A2.
- 7.5075e-05 prot_Q9UKM7 [extracellular] + pmet_HMR_7313 [Golgi apparatus] -> (alpha-D-mannosyl)6-beta-D-mannosyl-diacetylchitobiosyl-L-asparagine (protein) (C) [Golgi apparatus] + mannose [Golgi apparatus]. (No2), encoded by MAN1B1.
- 7.5075e-05 prot_O60476 [extracellular] + pmet_HMR_7313 [Golgi apparatus] -> (alpha-D-mannosyl)6-beta-D-mannosyl-diacetylchitobiosyl-L-asparagine (protein) (C) [Golgi apparatus] + mannose [Golgi apparatus]. (No3), encoded by MAN1A2.
- 7.5075e-05 prot_Q9UKM7 [extracellular] + pmet_HMR_7308 [Golgi apparatus] -> (alpha-D-mannosyl)7-beta-D-mannosyl-diacetylchitobiosyl-L-asparagine, isoform A (protein) [Golgi apparatus] + mannose [Golgi apparatus]. (No2), encoded by MAN1B1.
- 7.5075e-05 prot_O60476 [extracellular] + pmet_HMR_7308 [Golgi apparatus] -> (alpha-D-mannosyl)7-beta-D-mannosyl-diacetylchitobiosyl-L-asparagine, isoform A (protein) [Golgi apparatus] + mannose [Golgi apparatus]. (No3), encoded by MAN1A2.
- (alpha-D-mannosyl)8-beta-D-mannosyl-diacetylchitobiosyl-L-asparagine (protein) + H2O -> pmet_HMR_7309 in the Golgi apparatus. (arm), encoded by MAN1A1 or MAN1B1 or MAN1A2.
- 7.5075e-05 prot_P33908 [extracellular] + pmet_HMR_7309 [Golgi apparatus] -> (alpha-D-mannosyl)7-beta-D-mannosyl-diacetylchitobiosyl-L-asparagine, isoform C (protein) [Golgi apparatus] + mannose [Golgi apparatus]. (No1), encoded by MAN1A1.
- (alpha-D-mannosyl)7-beta-D-mannosyl-diacetylchitobiosyl-L-asparagine, isoform C (protein) + H2O -> pmet_HMR_7314 in the Golgi apparatus. (arm), encoded by MAN1A1 or MAN1B1 or MAN1A2.
- 7.5075e-05 prot_P33908 [extracellular] + pmet_HMR_7314 [Golgi apparatus] -> (alpha-D-mannosyl)6-beta-D-mannosyl-diacetylchitobiosyl-L-asparagine (protein) (C) [Golgi apparatus] + mannose [Golgi apparatus]. (No1), encoded by MAN1A1.